menaquinol-10 biosynthesis in an organism or community that the file does not name
Subsystem of filtered-Reactions.tbl (DriesClose/Validation-PaRMMoSaHN), a genome-scale metabolic model of an organism or community that the file does not name. It holds 3 reactions and 1 gene.

- S-Adenosyl-L-methionine + Demethylphylloquinone -> H+ + S-Adenosyl-homocysteine + Vitamin K1 in the cytosol. rxn04674 (EC 2.1.1.163), encoded by KDHFCO_03975.
- S-Adenosyl-L-methionine + 2-Demethylmenaquinol 8 -> H+ + S-Adenosyl-homocysteine + Menaquinol 8 in the cytosol. S-adenosylmethione:2-demthylmenaquinole methyltransferase (menaquinone 8) (EC 2.1.1.163), encoded by KDHFCO_03975.
- S-Adenosyl-L-methionine + 2-[(2E,6E,10E,14E,18E)-3,7,11,15,19,23-hexamethyltetracosa-2,6,10,14,18,22-hexaen-1-yl]naphthalene-1,4-diol -> H+ + S-Adenosyl-homocysteine + Menaquinol6 in the cytosol. RXN-9220 (EC 2.1.1.163), encoded by KDHFCO_03975.